# Cardiolipin Biosynthesis CL(i-12:0/i-19:0/i-13:0/a-17:0) (SMP0053453, PW054361)

Organism: Homo sapiens
Category: Disease

## Description
Cardiolipin (CL) is an important component of the inner mitochondrial membrane where it constitutes about 20% of the total lipid composition. It is essential for the optimal function of numerous enzymes that are involved in mitochondrial energy metabolism. (Wikipedia) Cardiolipin biosynthesis occurs mainly in the mitochondria, but there also exists an alternative synthesis route for CDP-diacylglycerol that takes place in the endoplasmic reticulum. This second route may supplement this pathway. All membrane-localized enzymes are coloured dark green in the image. First, dihydroxyacetone phosphate (or glycerone phosphate) from glycolysis is used by the cytosolic enzyme glycerol-3-phosphate dehydrogenase [NAD(+)] to synthesize sn-glycerol 3-phosphate. Second, the mitochondrial outer membrane enzyme glycerol-3-phosphate acyltransferase esterifies an acyl-group to the sn-1 position of sn-glycerol 3-phosphate to form 1-acyl-sn-glycerol 3-phosphate (lysophosphatidic acid or LPA). Third, the enzyme 1-acyl-sn-glycerol-3-phosphate acyltransferase converts LPA into phosphatidic acid (PA or 1,2-diacyl-sn-glycerol 3-phosphate) by esterifying an acyl-group to the sn-2 position of the glycerol backbone. PA is then transferred to the inner mitochondrial membrane to continue cardiolipin synthesis. Fourth, magnesium-dependent phosphatidate cytidylyltransferase catalyzes the conversion of PA into CDP-diacylglycerol. Fifth, CDP-diacylglycerol--glycerol-3-phosphate 3-phosphatidyltransferase synthesizes phosphatidylglycerophosphate (PGP). Sixth, phosphatidylglycerophosphatase and protein-tyrosine phosphatase dephosphorylates PGP to form phosphatidylglycerol (PG). Last, cardiolipin synthase catalyzes the synthesis of cardiolipin by transferring a phosphatidyl group from a second CDP-diacylglycerol to PG. It requires a divalent metal cation cofactor. Newly synthesized cardiolipins undergo remodeling, a process carried out by the enzyme tafazzin. A mutated tafazzin gene disrupts this post-synthetic remodeling and causes Barth syndrome (BTHS), an X-linked human disease (PMID: 16973164). BTHS patients seem to lack acyl specificity and consequently, many potential cardiolipin species can exist (PMID: 16226238).

## Steps
1. NADH + Dihydroxyacetone phosphate + Hydrogen Ion => NAD + Glycerol 3-phosphate; enzyme: Glycerol-3-phosphate dehydrogenase [NAD(+)], cytoplasmic (GPD1)
2. Isododecanoyl-CoA + Glycerol 3-phosphate => Coenzyme A + LPA(i-12:0/0:0); enzyme: Glycerol-3-phosphate acyltransferase 1, mitochondrial (GPAM)
3. LPA(i-12:0/0:0) + Isononadecanoyl-CoA => Coenzyme A + PA(i-12:0/i-19:0); enzyme: 1-acyl-sn-glycerol-3-phosphate acyltransferase epsilon (AGPAT5)
4. Cytidine triphosphate + PA(i-12:0/i-19:0) => CDP-DG(i-12:0/i-19:0) + Pyrophosphate; enzyme: Phosphatidate cytidylyltransferase 2 (CDS2); EC 2.7.7.41
5. CDP-DG(i-12:0/i-19:0) + Glycerol 3-phosphate => Cytidine monophosphate + PGP(i-12:0/i-19:0); enzyme: CDP-diacylglycerol--glycerol-3-phosphate 3-phosphatidyltransferase, mitochondrial (PGS1); EC 2.7.8.5
6. Water + PGP(i-12:0/i-19:0) => PG(i-12:0/i-19:0) + Phosphate; enzyme: Phosphatidylglycerophosphatase and protein-tyrosine phosphatase 1 (PTPMT1)
7. CDP-DG(i-13:0/a-17:0) + PG(i-12:0/i-19:0) => Cytidine monophosphate + CL(i-12:0/i-19:0/i-13:0/a-17:0); enzyme: Cardiolipin synthase (CRLS1)

## Linked pathways
Glycolysis via Dihydroxyacetone phosphate

## Proteins
Phosphatidate cytidylyltransferase 2 (CDS2, O95674); Cardiolipin synthase (CRLS1, Q9UJA2); CDP-diacylglycerol--glycerol-3-phosphate 3-phosphatidyltransferase, mitochondrial (PGS1, Q32NB8); Glycerol-3-phosphate acyltransferase 1, mitochondrial (GPAM, Q9HCL2); Glycerol-3-phosphate dehydrogenase [NAD(+)], cytoplasmic (GPD1, P21695); Phosphatidylglycerophosphatase and protein-tyrosine phosphatase 1 (PTPMT1, Q8WUK0); 1-acyl-sn-glycerol-3-phosphate acyltransferase epsilon (AGPAT5, Q9NUQ2)

## Metabolites
CDP-DG(i-12:0/i-19:0); CDP-DG(i-13:0/a-17:0); CL(i-12:0/i-19:0/i-13:0/a-17:0); Coenzyme A; Cytidine monophosphate; Cytidine triphosphate; Dihydroxyacetone phosphate; Glycerol 3-phosphate; Hydrogen Ion; Isododecanoyl-CoA; Isononadecanoyl-CoA; LPA(i-12:0/0:0); NAD; NADH; PA(i-12:0/i-19:0); PG(i-12:0/i-19:0); PGP(i-12:0/i-19:0); Phosphate; Pyrophosphate; Water

## References
PMID 16678169, PMID 21173190, PMID 22409430, PMID 18238778, PMID 16460752, PMID 24549054, PMID 7772607, PMID 14702039, PMID 17974005